Citrus_sinensis_SEED_model (dengxiao01/model_contorl): ubiquinol-9 biosynthesis (prokaryotic)
Organism: Citrus sinensis
4 reactions and 2 genes.
The model file names no subsystems; reactions are grouped by the subsystem or pathway that their identifiers have in BiGG, VMH, KEGG or MetaCyc, so a group may be only a fragment of its pathway.

1. RXN-9241 (rxn25468_m0), EC 1.14.3.-
   O2 + 2 H+ + 2-methoxy-6-(all-trans-nonaprenyl)phenol -> H2O + 2-methoxy-6-all trans-nonaprenyl-1,4-benzoquinol  (mitochondria_0)
   Genes: unknown gene

2. RXN-9242 (rxn22111_m0), EC 2.1.1.201
   S-Adenosyl-L-methionine + 2-methoxy-6-all trans-nonaprenyl-1,4-benzoquinol -> S-Adenosyl-homocysteine + H+ + 2-methoxy-3-methyl-6-all-trans-nonaprenyl-1,4-benzoquinol  (mitochondria_0)
   Genes: orange1.1g036563m

3. 3 Demethylubiquinone 9 3 O methyltransferase m0 (rxn17428_m0), EC 2.1.1.64
   S-Adenosyl-L-methionine + 3-demethylubiquinol-9 <-> S-Adenosyl-homocysteine + H+ + 2,3-dimethoxy-5-methyl-6-[(2E,6E,10E,14E,18E,22E,26E,30E)-3,7,11,15,19,23,27,31,35-nonamethylhexatriaconta-2,6,10,14,18,22,26,30,34-nonaen-1-yl]benzene-1,4-diol  (mitochondria_0)
   Genes: orange1.1g019123m

4. RXN-9243 (rxn25469_m0), EC 1.14.-.-
   NADH + O2 + H+ + 2-methoxy-3-methyl-6-all-trans-nonaprenyl-1,4-benzoquinol <-> H2O + NAD + 3-demethylubiquinol-9  (mitochondria_0)
   Genes: unknown gene

Genes: orange1.1g019123m, orange1.1g036563m